One subsystem of 1382923.3 (emmamglass/PATHGENN), a genome-scale metabolic model of Helicobacter pylori oki154: 4 reactions and 5 genes.
The model file names no subsystems; reactions are grouped by the subsystem or pathway that their identifiers have in BiGG, VMH, KEGG or MetaCyc, so a group may be only a fragment of its pathway.
The model names genes by KEGG entries, such as jpo:G7058_10880. These are probably homologs, not this organism's own genes.

1. Benzoyl phosphate phosphohydrolase, EC 3.6.1.7
   Benzoyl phosphate + H2O -> Benzoate + Phosphate + H+  (cytosol)
   Genes: jpo:G7058_10880

2. Acylamide aminohydrolase, EC 3.5.1.4
   Benzamide + H2O -> NH3 + Benzoate  (cytosol)
   Genes: vei:Veis_0353 or hpys:HPSA20_0327

3. vanillin:NAD oxidoreductase, EC 1.2.1.67
   Vanillin + H2O + NAD <-> Vanillate + NADH + 2 H+  (cytosol)
   Genes: phr:C6569_00880

4. 4-Hydroxybenzoate Carboxy-Lyase (Phenol-Forming), EC 4.1.1.61
   4-Hydroxybenzoate + H+ -> Phenol + CO2  (cytosol)
   Genes: hpye:HPOKI154_07385

Genes: jpo:G7058_10880, vei:Veis_0353, hpys:HPSA20_0327, phr:C6569_00880, hpye:HPOKI154_07385

Subsystem: Aminobenzoate degradation